Artificial reactions in Homo sapiens
Subsystem of blankName (saracardoso/Metabolic_Models), a genome-scale metabolic model of Homo sapiens. It holds 9 reactions.

1. MAR09725
   NADP+ [cytosol] + NADPH [nucleus] <-> NADP+ [nucleus] + NADPH [cytosol]

2. MAR00035
   (1aalpha,2beta,3alpha,11calpha)-1a,2,3,11c-tetrahydro-6,11-dimethylbenzo[6,7]phenanthro[3,4-b]oxirene-2,3-diol [cytosol] + (1R)-hydroxy-(2R)-glutathionyl-1,2-dihydronaphthalene [cytosol] + (1S)-hydroxy-(2S)-glutathionyl-1,2-dihydronaphthalene [cytosol] + 1,2-dihydroxy-3,4-epoxy-1,2,3,4-tetrahydronaphthalene [cytosol] + 1,2-naphthoquinone [cytosol] + 1,4-naphthoquinone [cytosol] + 1-naphthylamine [cytosol] + 1-nitro-5,6-dihydroxy-dihydronaphthalene [cytosol] + 1-nitro-5-glutathionyl-6-hydroxy-5,6-dihydronaphthalene [cytosol] + 1-nitro-5-hydroxy-6-glutathionyl-5,6-dihydronaphthalene [cytosol] + 1-nitro-7-glutathionyl-8-hydroxy-7,8-dihydronaphthalene [cytosol] + 1-nitro-7-hydroxy-8-glutathionyl-7,8-dihydronaphthalene [cytosol] + 2,2-dichloro-1,1-ethanediol [cytosol] + 2,3-dihydro-2-S-glutathionyl-3-hydroxy bromobenzene [cytosol] + 2-bromophenol [cytosol] + 3,4-dihydro-3-hydroxy-4-S-glutathionyl bromobenzene [cytosol] + 3-succinoylpyridine [cytosol] + 4-(methylnitrosamino)-1-(1-oxido-3-pyridinyl)-1-butanone [cytosol] + 4-(methylnitrosamino)-1-(3-pyridyl)-1-butanol glucuronide [cytosol] + 4-(methylnitrosamino)-1-(3-pyridyl-N-oxide)-1-butanol [cytosol] + 4,5-dihydro-4-hydroxy-5-S-glutathionyl-benzo[a]pyrene [cytosol] + 4-bromo-3,5-cyclohexadiene-1,2-dione [cytosol] + 6-[2,3-dihydroxy-1-(hydroxymethyl)propyl]-1,2-dihydro-7-hydroxy-9-methoxy-cyclopenta[c][1]benzopyran-3,4-dione [cytosol] + 7,8-dihydro-7-hydroxy-8-S-glutathionyl-benzo[a]pyrene [cytosol] + 7-hydroxymethyl-12-methylbenz[a]anthracene sulfate [cytosol] + 9-hydroxybenzo[a]pyrene-4,5-oxide [cytosol] + aflatoxin B1-endo-8,9-epoxide [cytosol] + aflatoxin B1-exo-8,9-epoxide-GSH [cytosol] + aflatoxin M1-8,9-epoxide [cytosol] + aflatoxin Q1 [cytosol] + benzo[a]pyrene-7,8-dihydrodiol-9,10-oxide [cytosol] + dichloroacetate [cytosol] + gamma-hydroxy-3-pyridinebutanoate [cytosol] + 2 hydrobromic acid [cytosol] + hydrochloride [cytosol] + nitrogen [cytosol] + NNAL-N-glucuronide [cytosol] + N-nitrosomethanamine [cytosol] + S-(1,2-dichlorovinyl)glutathione [cytosol] + S-(2,2-dichloro-1-hydroxy)ethyl glutathione [cytosol] + S-(2-hydroxyethyl)glutathione [cytosol] + trans-5,6-dihydro-5,6-dihydroxy-7,12-dimethylbenz[a]anthracene [cytosol] + trichloroethanol glucuronide [cytosol] -> xenobiotics [extracellular]

3. MAR00036
   (11R)-HPETE [cytosol] + (13E)-11alpha-hydroxy-9,15-dioxoprost-13-enoate [cytosol] + (13E)-tetranor-16-carboxy-LTE4 [peroxisome] + (18R)-hydroxy-(5Z,8Z,11Z,14Z,16E)-eicosapentaenoic acid [cytosol] + 10,11-dihydro-12R-hydroxy-LTC4 [cytosol] + 10,11-dihydro-12R-hydroxy-LTC4 [mitochondria] + 10,11-dihydro-12R-hydroxy-LTC4 [peroxisome] + 10-HETE [cytosol] + 10-HETE [endoplasmic reticulum] + 10-hydroxy-octadec-(12Z)-enoate-9-beta-D-glucuronide [cytosol] + 10-hydroxy-octadec-(12Z)-enoate-9-beta-D-glucuronide [endoplasmic reticulum] + 11,12,15-THETA [cytosol] + 11,12-DHET [cytosol] + 11,12-dihydroxy-(5E,7E,9E,14Z)-eicosatetraenoate [cytosol] + 11,14,15-THETA [cytosol] + 11,15-cyclo-8,12,14-trihydroxy-(5Z,9E)-eicosadienoic acid [cytosol] + 11beta-hydroxyandrost-4-ene-3,17-dione [cytosol] + 11beta-hydroxyandrost-4-ene-3,17-dione [mitochondria] + 11beta-hydroxyandrost-4-ene-3,17-dione [endoplasmic reticulum] + 11-dehydro-thromboxane B2 [cytosol] + 11-HETE [cytosol] + 11-HpODE [cytosol] + 11-trans-LTE4 [cytosol] + 12(R)-HPETE [cytosol] + 12(S)-HHT [cytosol] + 12,20-diHETE [cytosol] + 12,20-diHETE [endoplasmic reticulum] + 12,20-dioxo-LTB4 [cytosol] + 12-epi-LTB4 [cytosol] + 12-hetre [cytosol] + 12-hydroperoxyeicosatetraenoate-glyceryl-ester [cytosol] + 12-hydroxy-13-O-D-glucuronoside-octadec-(9Z)-enoate [cytosol] + 12-hydroxy-13-O-D-glucuronoside-octadec-(9Z)-enoate [endoplasmic reticulum] + 12-hydroxy-arachidonate [endoplasmic reticulum] + 12-O-D-glucuronoside-13-hydroxyoctadec-(9Z)-enoate [cytosol] + 12-O-D-glucuronoside-13-hydroxyoctadec-(9Z)-enoate [endoplasmic reticulum] + 12-oxo-10,11-dihydro-20-COOH-LTB4 [cytosol] + 12-oxo-10,11-dihydro-20-COOH-LTB4 [endoplasmic reticulum] + 12-oxo-c-LTB3 [endoplasmic reticulum] + 12-oxoETE [cytosol] + 13(S)-HODE [cytosol] + 13,14-dihydro-15-keto-PGD2 [cytosol] + 13,14-dihydro-lipoxin A4 [cytosol] + 13-cis-retinoyl-beta-D-glucuronide [endoplasmic reticulum] + 13-HETE [cytosol] + 14,15-DHET [cytosol] + 14,15-EET [endoplasmic reticulum] + 15(S)-HEPE [cytosol] + 15(S)-HETrE [cytosol] + 15-deoxy-delta-12,14-PGD2 [cytosol] + 15-deoxy-delta-12,14-PGJ2 [cytosol] + 15-deoxy-PGD2 [cytosol] + 15-epi-lipoxin A4 [cytosol] + 15-epi-lipoxin A4 [peroxisome] + 15-epi-lipoxin A4 [endoplasmic reticulum] + 15-epi-lipoxin A5 [cytosol] + 15-epi-lipoxin A5 [peroxisome] + 15-epi-lipoxin A5 [endoplasmic reticulum] + 15-epi-lipoxin B4 [cytosol] + 15-epi-lipoxin B4 [peroxisome] + 15-epi-lipoxin B4 [endoplasmic reticulum] + 15-epi-lipoxin B5 [cytosol] + 15-epi-lipoxin B5 [peroxisome] + 15-epi-lipoxin B5 [endoplasmic reticulum] + 15-keto-prostaglandin F2alpha [cytosol] + 15-oxo-prostaglandin E2-glyceryl ester [cytosol] + 16(R)-HETE [cytosol] + 16,18-oxo-18-CoA-dinor-LTE4 [peroxisome] + 17-HETE [cytosol] + 18-COOH-LTB4 [mitochondria] + 18-COOH-LTE4 [peroxisome] + 18-HETE [cytosol] + 18-hydroxy-arachidonate [endoplasmic reticulum] + 19(S)-HETE [cytosol] + 20-hydroxy-5S-HETE [cytosol] + 20-hydroxy-LTB5 [cytosol] + 20-hydroxy-LTB5 [endoplasmic reticulum] + 20-OH-hepoxilin A3 [cytosol] + 20-OH-hepoxilin A3 [endoplasmic reticulum] + 20-trihydroxy-LTB4 [cytosol] + 3(S),10(R)-OH-octadeca-6-trans-4,12-cis-trienoate [mitochondria] + 3(S),10(R)-OH-octadeca-6-trans-4,12-cis-trienoate [peroxisome] + 5(S),6(S)-epoxy-15(R)-HEPE [nucleus] + 5(S)-HEPE [peroxisome] + 5(S)-HpEPE [nucleus] + 5,12,18R-TriHEPE [cytosol] + 5,12,20-TriHETE [cytosol] + 5,12-dihydroxy-(6E)-LTB5 [cytosol] + 5,15-DiHETE [cytosol] + 5,6-DHET [cytosol] + 5,6-EET [endoplasmic reticulum] + 5,6-epoxy-(8Z)-tetradecenoic acid [cytosol] + 5-oxo-12(R)-hydroxy-eicosa-(8E,10E,14Z)-trienoyl-CoA [cytosol] + 5-oxo-12(R)-hydroxy-eicosa-(8E,10E,14Z)-trienoyl-CoA [endoplasmic reticulum] + 5-oxo-12(S)-hydroxy-eicosa-(8E,10E,14Z)-trienoyl-CoA [cytosol] + 5-oxo-12(S)-hydroxy-eicosa-(8E,10E,14Z)-trienoyl-CoA [endoplasmic reticulum] + 6,7-dihydro-12-epi-LTB4 [cytosol] + 6,7-dihydro-12-epi-LTB4 [mitochondria] + 6,7-dihydro-12-epi-LTB4 [peroxisome] + 6,7-dihydro-LTB4 [cytosol] + 6,7-dihydro-LTB4 [mitochondria] + 6,7-dihydro-LTB4 [peroxisome] + 6,7-dihydro-LTB4 [endoplasmic reticulum] + 6-oxo-prostaglandin E1 [cytosol] + 6-oxo-prostaglandin F1alpha [endoplasmic reticulum] + 6-trans-12-epi-LTB4 [cytosol] + 6-trans-12-epi-LTB4 [mitochondria] + 6-trans-12-epi-LTB4 [peroxisome] + 6-trans-LTB4 [cytosol] + 6-trans-LTB4 [mitochondria] + 6-trans-LTB4 [peroxisome] + 7-HETE [cytosol] + 8(S)-HETE [cytosol] + 8,9-DHET [cytosol] + 8,9-EET [endoplasmic reticulum] + 8,9-epoxy-(5Z)-tetradecenoic acid [cytosol] + 8-HETE [cytosol] + 9-HETE [cytosol] + hepoxilin A3-c [cytosol] + hepoxilin A3-c [peroxisome] + leukotriene D5 [cytosol] + lipoxin A4 [nucleus] + lipoxin A4 [peroxisome] + lipoxin A4 [endoplasmic reticulum] + lipoxin B4 [peroxisome] + lipoxin B4 [endoplasmic reticulum] + malonic-dialdehyde [cytosol] + N-acetyl-LTE4 [cytosol] + N-acetyl-LTE4 [nucleus] + omega-carboxy-trinor-LTB4 [mitochondria] + omega-carboxy-trinor-LTB4 [peroxisome] + prostaglandin E2 [endoplasmic reticulum] + prostaglandin E3 [nucleus] + prostaglandin H1 [endoplasmic reticulum] + prostaglandin J2 [endoplasmic reticulum] + prostaglandin-PGB2-glyceryl ester [cytosol] + prostaglandin-PGE2-1-glyceryl ester [cytosol] + prostaglandin-PGE2-3-glyceryl ester [cytosol] + S-(11-hydroxy-9-deoxy-delta12-PGD2)-glutathione [cytosol] + S-(11-OH-9-deoxy-delta9,12-PGD2)-glutathione [cytosol] + S-(PGA1)-glutathione [cytosol] + S-(PGA2)-glutathione [cytosol] + S-(PGJ2)-glutathione [cytosol] + trioxilin A3 [cytosol] + trioxilin A3 [peroxisome] + trioxilin A3 [endoplasmic reticulum] + trioxilin B3 [cytosol] -> arachidonate derivatives [extracellular]

4. MAR00037
   16alpha-hydroxyestrone [cytosol] + 16alpha-hydroxyestrone [endoplasmic reticulum] + 19-hydroxytestosterone [endoplasmic reticulum] + 21-hydroxyallopregnanolone [cytosol] + 27alpha-hydroxy-7-dehydrocholesterol [cytosol] + 2-hydroxy-17beta-estradiol-1-S-glutathione [cytosol] + 2-hydroxy-17beta-estradiol-1-S-glutathione [mitochondria] + 2-hydroxy-17beta-estradiol-1-S-glutathione [peroxisome] + 2-hydroxy-17beta-estradiol-1-S-glutathione [endoplasmic reticulum] + 2-hydroxy-17beta-estradiol-4-S-glutathione [cytosol] + 2-hydroxy-17beta-estradiol-4-S-glutathione [mitochondria] + 2-hydroxy-17beta-estradiol-4-S-glutathione [peroxisome] + 2-hydroxy-17beta-estradiol-4-S-glutathione [endoplasmic reticulum] + 2-hydroxy-3-methoxy-17beta-estradiol [cytosol] + 2-hydroxy-3-methoxyestrone [cytosol] + 2-hydroxyestradiol-17beta [lysosome] + 2-hydroxyestradiol-17beta [endoplasmic reticulum] + 2-hydroxyestrone-1-S-glutathione [cytosol] + 2-hydroxyestrone-1-S-glutathione [mitochondria] + 2-hydroxyestrone-1-S-glutathione [peroxisome] + 2-hydroxyestrone-1-S-glutathione [endoplasmic reticulum] + 2-hydroxyestrone-4-S-glutathione [cytosol] + 2-hydroxyestrone-4-S-glutathione [mitochondria] + 2-hydroxyestrone-4-S-glutathione [peroxisome] + 2-hydroxyestrone-4-S-glutathione [endoplasmic reticulum] + 2-methoxyestradiol-17beta [cytosol] + 2-methoxyestrone [cytosol] + 2-methoxyestrone [endoplasmic reticulum] + 3alpha,7alpha,12alpha,25-tetrahydroxy-5beta-cholestane-24-one [endoplasmic reticulum] + 3alpha-hydroxy-5alpha-pregnan-20-one [cytosol] + 3-monoiodo-L-thyronine [endoplasmic reticulum] + 3-O-methyldopa [cytosol] + 4-(2-amino-3-hydroxyphenyl)-4-oxobutanoic acid-O-glucoside [cytosol] + 4-(methylnitrosamino)-1-(1-oxido-3-pyridinyl)-1-butanone [cytosol] + 4,6,7-trihydroxy-1,2,3,4-tetrahydroisoquinoline [cytosol] + 4,6-dihydroxyquinoline [cytosol] + 4,8-dihydroxyquinoline [cytosol] + 4-hydroxy-17beta-estradiol-2-S-glutathione [cytosol] + 4-hydroxy-17beta-estradiol-2-S-glutathione [mitochondria] + 4-hydroxy-17beta-estradiol-2-S-glutathione [peroxisome] + 4-hydroxy-17beta-estradiol-2-S-glutathione [endoplasmic reticulum] + 4-hydroxy-2-nonenal [cytosol] + 4-hydroxyestrone-2-S-glutathione [cytosol] + 4-hydroxyestrone-2-S-glutathione [mitochondria] + 4-hydroxyestrone-2-S-glutathione [peroxisome] + 4-hydroxyestrone-2-S-glutathione [endoplasmic reticulum] + 4-methoxy-17beta-estradiol [cytosol] + 4-methoxyestrone [cytosol] + estrone-2,3-semiquinone [endoplasmic reticulum] + estrone-3,4-semiquinone [endoplasmic reticulum] + methaneselenol [cytosol] -> steroids [extracellular]

5. Protein pool for biomass reaction (MAR10062)
   0.0721 glycyl-tRNA(gly) + 0.0801 L-alanyl-tRNA(ala) + 0.0512 L-arginyl-tRNA(arg) + 0.0375 L-asparaginyl-tRNA(asn) + 0.0556 L-aspartyl-tRNA(asp) + 0.0183 L-cysteinyl-tRNA(cys) + 0.0428 L-glutaminyl-tRNA(gln) + 0.0783 L-glutamyl-tRNA(glu) + 0.0228 L-histidyl-tRNA(his) + 0.0442 L-isoleucyl-tRNA(ile) + 0.0911 L-leucyl-tRNA(leu) + 0.0719 L-lysyl-tRNA(lys) + 0.0222 L-methionyl-tRNA(met) + 0.0368 L-phenylalanyl-tRNA(phe) + 0.051 L-prolyl-tRNA(pro) + 0.0661 L-seryl-tRNA(ser) + 0.0535 L-threonyl-tRNA(thr) + 0.0098 L-tryptophanyl-tRNA(trp) + 0.0281 L-tyrosyl-tRNA(tyr) + 0.0667 L-valyl-tRNA(val) -> 0.0801 tRNA(ala) + 0.0512 tRNA(arg) + 0.0375 tRNA(asn) + 0.0556 tRNA(asp) + 0.0183 tRNA(cys) + 0.0428 tRNA(gln) + 0.0783 tRNA(glu) + 0.0721 tRNA(gly) + 0.0228 tRNA(his) + 0.0442 tRNA(ile) + 0.0911 tRNA(leu) + 0.0719 tRNA(lys) + 0.0222 tRNA(met) + 0.0368 tRNA(phe) + 0.051 tRNA(pro) + 0.0661 tRNA(ser) + 0.0535 tRNA(thr) + 0.0098 tRNA(trp) + 0.0281 tRNA(tyr) + 0.0667 tRNA(val) + protein pool biomass  (cytosol)

6. Generic human cell biomass reaction (MAR13082)
   45 ATP [cytosol] + 0.0267 DNA [nucleus] + 45 H2O [cytosol] + 0.1124 RNA [cytosol] + 0.4062 glycogen [cytosol] + 0.0012 cofactor pool biomass [cytosol] + 5.3375 protein pool biomass [cytosol] + 0.2212 lipid pool biomass [cytosol] + 0.4835 metabolite pool biomass [cytosol] -> 45 H+ [cytosol] + 45 Pi [cytosol] + biomass [cytosol]

7. Lipid pool for biomass reaction (MAR10063)
   0.1155 cholesterol + 0.0115 cholesterol-ester pool + 0.0205 CL pool + 0.5029 PC-LD pool + 0.1905 PE-LD pool + 0.0692 PI pool + 0.019 PS-LD pool + 0.0613 SM pool + 0.0096 PG-CL pool -> lipid pool biomass  (cytosol)

8. Small metabolite pool for biomass reaction (MAR10064)
   0.0043 (S)-dihydroorotate + 0.0014 2,3-bisphospho-D-glycerate + 0.0022 3-phospho-D-glycerate + 0.0025 3-phosphoserine + 0.0002 acetyl-CoA + 0.0033 ADP + 0.0046 AKG + 0.0404 alanine + 0.0002 AMP + 0.0015 arginine + 0.0012 asparagine + 0.0865 aspartate + 0.0271 ATP + 0.0034 citrate + 0.0234 CoA + 0.0052 CTP + 0.0005 cysteine + 0.0001 dAMP + 0.0002 dCMP + 0.0094 DHAP + 0.0088 fructose-1,6-bisphosphate + 0.0006 fructose-6-phosphate + 0.0028 fumarate + 0.0008 GAP + 0.0002 GDP + 0.0039 glucose-6-phosphate + 0.3694 glutamate + 0.0998 glutamine + 0.0215 glycine + 0.0001 GMP + 0.0179 GSH + 0.0001 GSSG + 0.0039 GTP + 0.0024 histidine + 0.0002 isocitrate + 0.0102 isoleucine + 0.0102 leucine + 0.0029 lysine + 0.0081 malate + 0.0037 methionine + 0.0029 NAD+ + 0.0004 NADH + 0.0002 NADP+ + 0.0004 NADPH + 0.0049 phenylalanine + 0.0102 phenylpyruvate + 0.0071 proline + 0.034 pyruvate + 0.0002 ribose-5-phosphate + 0.0282 serine + 0.0388 threonine + 0.001 tryptophan + 0.0054 tyrosine + 0.0008 UDP + 0.0088 UDP-glucose + 0.0006 UDP-glucuronate + 0.052 UDP-N-acetylglucosamine + 0.0102 UTP + 0.0088 valine -> metabolite pool biomass  (cytosol)

9. Cofactors and vitamins pool for biomass reaction (MAR10065)
   0.0345 11-cis-retinol [cytosol] + 0.0172 18-hydroxy-all-trans-retinoate [cytosol] + 0.0172 18-hydroxy-all-trans-retinoate [endoplasmic reticulum] + 0.0172 24-oxo-1alpha,23,25-trihydroxyvitamin D3 [cytosol] + 0.0172 24-oxo-1alpha,23,25-trihydroxyvitamin D3 [mitochondria] + 0.0172 25-hydroxyvitamin D3-26,23-lactone [cytosol] + 0.0172 25-hydroxyvitamin D3-26,23-lactone [mitochondria] + 0.0345 3-carboxy-alpha-chromanol [cytosol] + 0.0172 4-hydroxyvitamin A1 [cytosol] + 0.0172 4-hydroxyvitamin A1 [endoplasmic reticulum] + 0.0172 4-OH-13-cis-retinal [cytosol] + 0.0172 4-OH-13-cis-retinal [endoplasmic reticulum] + 0.0172 4-OH-retinal [cytosol] + 0.0172 4-OH-retinal [endoplasmic reticulum] + 0.0345 4-oxo-13-cis-retinoate [endoplasmic reticulum] + 0.0172 4-oxo-9-cis-retinal [cytosol] + 0.0172 4-oxo-9-cis-retinal [endoplasmic reticulum] + 0.0172 4-oxo-9-cis-retinoyl-beta-glucuronide [cytosol] + 0.0172 4-oxo-9-cis-retinoyl-beta-glucuronide [endoplasmic reticulum] + 0.0172 4-oxo-all-trans-retinoate [cytosol] + 0.0172 4-oxo-all-trans-retinoate [endoplasmic reticulum] + 0.0345 4-oxoretinol [cytosol] + 0.0345 5,8-epoxy-13-cis-retinoate [cytosol] + 0.0345 9-cis-retinol [cytosol] + 0.0345 biotin [cytosol] + 0.0345 cobamide-coenzyme [mitochondria] + 0.0345 FADH2 [cytosol] + 0.0345 gamma-CEHC-glucuronide [cytosol] + 0.0345 heme [mitochondria] + 0.0345 L-carnitine [cytosol] + 0.0345 lipoic acid [cytosol] + 0.0345 N-retinylidene-N-retinylethanolamine [cytosol] + 0.0345 pyridoxal-phosphate [cytosol] + 0.0345 riboflavin [cytosol] + 0.0345 tetrahydrobiopterin [cytosol] + 0.0345 THF [cytosol] + 0.0345 thiamin-PP [cytosol] + 0.0345 ubiquinol [mitochondria] -> cofactor pool biomass [cytosol]